A KEGG organism pathway
Organism: Erysipelothrix sp. HDW6C (Prokaryotes > Bacteria > other Bacillota > Erysipelothrix)
Derived from the reference map by orthology, which does not show that the pathway is active here.

Reactions:
Catechol => 2-Hydroxymuconate semialdehyde. Catechol + Oxygen <=> 2-Hydroxymuconate semialdehyde (R00816, EC 1.13.11.2). Catalysed by catechol 2,3-dioxygenase: G7062_01895.
Acetaldehyde => Acetyl-CoA. Acetaldehyde + CoA + NAD+ <=> Acetyl-CoA + NADH + H+ (R00228, EC 1.2.1.10). Catalysed by acetaldehyde dehydrogenase / alcohol dehydrogenase: adhE (G7062_04565).
4-Methylcatechol => 2-Hydroxy-5-methyl-cis,cis-muconic semialdehyde. 4-Methylcatechol + Oxygen <=> 2-Hydroxy-5-methyl-cis,cis-muconic semialdehyde (R05295, EC 1.13.11.2). Catalysed by catechol 2,3-dioxygenase: G7062_01895.
2,3-Dihydroxytoluene => 2-Hydroxy-6-keto-2,4-heptadienoate. 2,3-Dihydroxytoluene + Oxygen <=> 2-Hydroxy-6-keto-2,4-heptadienoate (R04089, EC 1.13.11.2). Catalysed by catechol 2,3-dioxygenase: G7062_01895.
3-Vinylcatechol => 2-Hydroxy-6-oxoocta-2,4,7-trienoate. 3-Vinylcatechol + Oxygen <=> 2-Hydroxy-6-oxoocta-2,4,7-trienoate (R05404, EC 1.13.11.2). Catalysed by catechol 2,3-dioxygenase: G7062_01895.
1-Hydroxymethylnaphthalene => 1-Naphthaldehyde. 1-Hydroxymethylnaphthalene + NAD+ <=> 1-Naphthaldehyde + NADH + H+ (R06917, EC 1.1.1.1). Catalysed by acetaldehyde dehydrogenase / alcohol dehydrogenase: adhE.
(2-Naphthyl)methanol => 2-Naphthaldehyde. (2-Naphthyl)methanol + NAD+ <=> 2-Naphthaldehyde + NADH + H+ (R06927, EC 1.1.1.1). Catalysed by acetaldehyde dehydrogenase / alcohol dehydrogenase: adhE.

This pathway is Degradation of aromatic compounds - Erysipelothrix sp. HDW6C.
KEGG pathway erd01220
Class: Pathway map

Microorganisms are known to be capable of degrading diverse chemical substances including man-made chemicals in the environment that are mostly aromatic compounds. This diagram illustrates combination patterns of reaction modules for biodegradation of aromatic compounds, consisting of three main types of ring dihydroxylation modules, followed by meta- or ortho-cleavage modules, together with an optional preprocessing module for converting methyl group to carboxyl group on the aromatic ring.
